# De Novo Triacylglycerol Biosynthesis TG(22:1(13Z)/18:1(9Z)/18:4(6Z,9Z,12Z,15Z)) (SMP0023548, PW024423)

Organism: Homo sapiens
Category: Metabolic

## Reactions and transport
1. NADH + Dihydroxyacetone phosphate + Hydrogen Ion => NAD + Glycerol 3-phosphate; catalysed by Glycerol-3-phosphate dehydrogenase [NAD(+)], cytoplasmic (GPD1)
2. Glycerol 3-phosphate + Erucoyl-CoA => Coenzyme A + LPA(22:1(13Z)/0:0); catalysed by Glycerol-3-phosphate acyltransferase 1, mitochondrial (GPAM)
3. LPA(22:1(13Z)/0:0) + Oleoyl-CoA => Coenzyme A + PA(22:1(13Z)/18:1(9Z)); catalysed by 1-acyl-sn-glycerol-3-phosphate acyltransferase alpha (AGPAT1)
4. Water + PA(22:1(13Z)/18:1(9Z)) => DG(22:1(13Z)/18:1(9Z)/0:0) + Phosphate; catalysed by Phosphatidate phosphatase LPIN1 (LPIN1)
5. DG(22:1(13Z)/18:1(9Z)/0:0) + Stearidonoyl-CoA => Coenzyme A + TG(22:1(13Z)/18:1(9Z)/18:4(6Z,9Z,12Z,15Z)); catalysed by Diacylglycerol O-acyltransferase 1 (DGAT1)

## Linked pathways
Glycolysis via Dihydroxyacetone phosphate

## Proteins
Glycerol-3-phosphate acyltransferase 1, mitochondrial (GPAM, Q9HCL2); Glycerol-3-phosphate dehydrogenase [NAD(+)], cytoplasmic (GPD1, P21695); 1-acyl-sn-glycerol-3-phosphate acyltransferase alpha (AGPAT1, Q99943); Diacylglycerol O-acyltransferase 1 (DGAT1, O75907); Phosphatidate phosphatase LPIN1 (LPIN1, Q14693)

## Metabolites
Coenzyme A; DG(22:1(13Z)/18:1(9Z)/0:0); Dihydroxyacetone phosphate; Erucoyl-CoA; Glycerol 3-phosphate; Hydrogen Ion; LPA(22:1(13Z)/0:0); NAD; NADH; Oleoyl-CoA; PA(22:1(13Z)/18:1(9Z)); Phosphate; Stearidonoyl-CoA; TG(22:1(13Z)/18:1(9Z)/18:4(6Z,9Z,12Z,15Z)); Water

## Description
A triglyceride (TG, triacylglycerol, TAG, or triacylglyceride) is an ester derived from glycerol and three fatty acids. Triglycerides are the main constituents of body fat in humans and other animals, as well as vegetable fat. They are also present in the blood to enable the bidirectional transference of adipose fat and blood glucose from the liver, and are a major component of human skin oils. (Wikipedia) De novo biosynthesis of triglycerides is also known as the phosphatidic acid pathway, and it is mainly associated with the liver and adipose tissue. All membrane-localized enzymes are coloured dark green in the image. First, dihydroxyacetone phosphate (or glycerone phosphate) from glycolysis is used by the cytosolic enzyme glycerol-3-phosphate dehydrogenase [NAD(+)] to synthesize sn-glycerol 3-phosphate. Second, the mitochondrial outer membrane enzyme glycerol-3-phosphate acyltransferase esterifies an acyl-group to the sn-1 position of sn-glycerol 3-phosphate to form 1-acyl-sn-glycerol 3-phosphate (lysophosphatidic acid or LPA). The next three steps are localized to the endoplasmic reticulum membrane. The enzyme 1-acyl-sn-glycerol-3-phosphate acyltransferase converts LPA into phosphatidic acid (1,2-diacyl-sn-glycerol 3-phosphate) by esterifying an acyl-group to the sn-2 position of the glycerol backbone. Next, magnesium-dependent phosphatidate phosphatase catalyzes the conversion of phosphatidic acid into diacylglycerol. Last, the enzyme diacylglycerol O-acyltransferase synthesizes triacylglycerol from diacylglycerol and a fatty acyl-CoA.

## References
PMID 18238778, PMID 21873652, PMID 16214399, PMID 8944226, PMID 24549054, PMID 7772607, PMID 14702039, PMID 17974005